Lactobacillus plantarum subsp. plantarum P-8 (Tjmoutinho/Lactobacillus): Pantothenate and CoA biosynthesis
Organism: Lactiplantibacillus plantarum subsp. plantarum
11 reactions and 7 genes.
The model file names no subsystems; reactions are grouped by the subsystem or pathway that their identifiers have in BiGG, VMH, KEGG or MetaCyc, so a group may be only a fragment of its pathway.

1. ATP:pantothenate 4'-phosphotransferase, EC 2.7.1.33
   ATP + PAN <-> ADP + H+ + 4-phosphopantothenate  (cytosol)
   Genes: 767468__SBML_DOT0SBML_DOT__peg_._692 or 767468__SBML_DOT0SBML_DOT__peg_._692

2. (R)-4'-Phosphopantothenate:L-cysteine ligase, EC 6.3.2.5
   CTP + L-Cysteine + 4-phosphopantothenate -> PPi + CMP + 2 H+ + (R)-4'-Phosphopantothenoyl-L-cysteine  (cytosol)
   Genes: 767468__SBML_DOT0SBML_DOT__peg_._1229

3. ATP:pantothenate 4'-phosphotransferase, EC 2.7.1.33
   ATP + N-Pantothenoylcysteine <-> ADP + H+ + (R)-4'-Phosphopantothenoyl-L-cysteine  (cytosol)
   Genes: 767468__SBML_DOT0SBML_DOT__peg_._692

4. N-[(R)-4'-Phosphopantothenoyl]-L-cysteine carboxy-lyase, EC 4.1.1.36
   H+ + (R)-4'-Phosphopantothenoyl-L-cysteine -> CO2 + Phosphopantetheine  (cytosol)
   Genes: 767468__SBML_DOT0SBML_DOT__peg_._1229 and 767468__SBML_DOT0SBML_DOT__peg_._1229

5. ATP:pantetheine-4'-phosphate adenylyltransferase, EC 2.7.7.3
   ATP + Phosphopantetheine <-> PPi + Dephospho-CoA  (cytosol)
   Genes: 767468__SBML_DOT0SBML_DOT__peg_._1739

6. ATP:dephospho-CoA 3'-phosphotransferase, EC 2.7.1.24
   ATP + Dephospho-CoA -> ADP + CoA + H+  (cytosol)
   Genes: 767468__SBML_DOT0SBML_DOT__peg_._1139

7. ATP:pantothenate 4'-phosphotransferase, EC 2.7.1.33, 2.7.1.34
   ATP + Pantetheine <-> ADP + H+ + Phosphopantetheine  (cytosol)
   Genes: 767468__SBML_DOT0SBML_DOT__peg_._692

8. [Acyl-carrier-protein] 4'-pantetheine-phosphohydrolase, EC 3.1.4.14
   2 H+ + Phosphopantetheine + apo-ACP -> H2O + ACP  (cytosol)

9. (R)-4'-Phosphopantothenate:L-cysteine ligase, EC 6.3.2.5, 6.3.2.51
   ATP + L-Cysteine + 4-phosphopantothenate -> PPi + AMP + 2 H+ + (R)-4'-Phosphopantothenoyl-L-cysteine  (cytosol)
   Genes: 767468__SBML_DOT0SBML_DOT__peg_._1229

10. (R)-Pantoate:NADP+ 2-oxidoreductase, EC 1.1.1.169
   NADP + Pantoate <-> NADPH + H+ + 2-Dehydropantoate  (cytosol)
   Genes: (767468__SBML_DOT0SBML_DOT__peg_._2088 or 767468__SBML_DOT0SBML_DOT__peg_._2284) or (767468__SBML_DOT0SBML_DOT__peg_._2088 or 767468__SBML_DOT0SBML_DOT__peg_._2284)

11. 5,10-Methylenetetrahydrofolate:3-methyl-2-oxobutanoate hydroxymethyltransferase, EC 2.1.2.11
   H2O + 3-Methyl-2-oxobutanoate + 5-10-Methylenetetrahydrofolate <-> Tetrahydrofolate + 2-Dehydropantoate  (cytosol)
   Genes: 767468__SBML_DOT0SBML_DOT__peg_._2226